One subsystem of Lactobacillus paraplantarum L-ZS9 (Tjmoutinho/Lactobacillus), a genome-scale metabolic model of Lactiplantibacillus paraplantarum: 11 reactions and 7 genes.
The model file names no subsystems; reactions are grouped by the subsystem or pathway that their identifiers have in BiGG, VMH, KEGG or MetaCyc, so a group may be only a fragment of its pathway.

- ATP + PAN <=> ADP + H+ + 4-phosphopantothenate in the cytosol. ATP:pantothenate 4'-phosphotransferase (EC 2.7.1.33), encoded by 60520_._3_._peg_._1033 or 60520_._3_._peg_._1033.
- CTP + L-Cysteine + 4-phosphopantothenate => PPi + CMP + 2 H+ + (R)-4'-Phosphopantothenoyl-L-cysteine in the cytosol. (R)-4'-Phosphopantothenate:L-cysteine ligase (EC 6.3.2.5), encoded by 60520_._3_._peg_._2389.
- ATP + N-Pantothenoylcysteine <=> ADP + H+ + (R)-4'-Phosphopantothenoyl-L-cysteine in the cytosol. ATP:pantothenate 4'-phosphotransferase (EC 2.7.1.33), encoded by 60520_._3_._peg_._1033.
- H+ + (R)-4'-Phosphopantothenoyl-L-cysteine => CO2 + Phosphopantetheine in the cytosol. N-[(R)-4'-Phosphopantothenoyl]-L-cysteine carboxy-lyase (EC 4.1.1.36), encoded by 60520_._3_._peg_._2389 and 60520_._3_._peg_._2389.
- ATP + Phosphopantetheine <=> PPi + Dephospho-CoA in the cytosol. ATP:pantetheine-4'-phosphate adenylyltransferase (EC 2.7.7.3), encoded by 60520_._3_._peg_._1347.
- ATP + Dephospho-CoA => ADP + CoA + H+ in the cytosol. ATP:dephospho-CoA 3'-phosphotransferase (EC 2.7.1.24), encoded by 60520_._3_._peg_._960.
- ATP + Pantetheine <=> ADP + H+ + Phosphopantetheine in the cytosol. ATP:pantothenate 4'-phosphotransferase (EC 2.7.1.33, 2.7.1.34), encoded by 60520_._3_._peg_._1033.
- ATP + L-Cysteine + 4-phosphopantothenate => PPi + AMP + 2 H+ + (R)-4'-Phosphopantothenoyl-L-cysteine in the cytosol. (R)-4'-Phosphopantothenate:L-cysteine ligase (EC 6.3.2.5, 6.3.2.51), encoded by 60520_._3_._peg_._2389.
- NADP + Pantoate <=> NADPH + H+ + 2-Dehydropantoate in the cytosol. (R)-Pantoate:NADP+ 2-oxidoreductase (EC 1.1.1.169), encoded by (60520_._3_._peg_._193 or 60520_._3_._peg_._2799) or (60520_._3_._peg_._193 or 60520_._3_._peg_._2799).
- H2O + 3-Methyl-2-oxobutanoate + 5-10-Methylenetetrahydrofolate <=> Tetrahydrofolate + 2-Dehydropantoate in the cytosol. 5,10-Methylenetetrahydrofolate:3-methyl-2-oxobutanoate hydroxymethyltransferase (EC 2.1.2.11), encoded by 60520_._3_._peg_._2935.
- CoA + apo-ACP => Adenosine 3-5-bisphosphate + ACP in the cytosol. CoA:apo-[acyl-carrier-protein] pantetheinephosphotransferase (EC 2.7.8.-, 2.7.8.7), no gene assigned.

Subsystem: Pantothenate and CoA biosynthesis